L-serine degradation in an organism or community that the file does not name
Subsystem of CG (cumbof/muODE), a genome-scale metabolic model of an organism or community that the file does not name. It holds 4 reactions and 1 gene.

reaction | equation | compartment | EC | gene rule | PMID
rxn00165_c0: L-serine ammonia-lyase | L-Serine => Pyruvate + NH3 | cytosol | 4.3.1.19 | CP102272_1_3967 | -
rxn00426_c0: L-Serine hydro-lyase (deaminating) | L-Serine <=> H2O + Dehydroalanine | cytosol | 4.3.1.17 | CP102272_1_3967 | -
rxn14245_c0: 2-Aminoacrylate aminohydrolase | H2O + Dehydroalanine => Pyruvate + NH3 | cytosol | 4.3.1.17 | CP102272_1_3967 | -
rxn44493_c0: 2-iminopropanoate deaminase | H2O + 2-iminiopropanoate => Pyruvate + NH3 | cytosol | 3.5.99.10 | - | -